Exchange and demand reactions in an organism or community that the file does not name
Subsystem of A3M17 (sirno/niche_expansion_data), a genome-scale metabolic model of an organism or community that the file does not name. It holds 176 reactions.

Boundary reactions, extracellular space, both ways: D-Glucose; H2O; 2',3'-Cyclic AMP; 2',3'-Cyclic CMP; 2',3'-Cyclic GMP; 2',3'-Cyclic UMP; H+; 2-Phosphoglycolate; L-Leucine; 3'-AMP; 3'-cmp; 3'-GMP; 3 Hydroxyphenylacetic acid; 3-Methylbutanoic acid; 3'-UMP; L-Alanine; Chloride; Dextrin; L-Arabinose; 4-Aminobutanoate; Acetaldehyde; N-Acetyl-D-glucosamine; Acetate; Choline; N-Acetylneuraminate; Phosphate; R Acetoin; Ammonium; L-Asparagine; D-Alanine; L-Glutamine; Glycine; L-Threonine; L-Arginine; Cys-Gly; Maltose; Maltotriose; N-Acetyl-D-glucosamine(anhydrous)N-Acetylmuramic acid; D Arabinose; Fe3+; L-Lysine; Ornithine; L-Aspartate; Arsenite; Arsenate; Potassium; L-Proline; Methanol; Butanesulfonate; Butanesulfonate; Butyrate (n-C4:0); Benzaldehyde; Benzoate; Calcium; Choline sulfate; Citrate; Magnesium; Mn2+; Co2+; Zinc; Succinate; Formate; Oxalate; CO2; Coniferol; Carbon monoxide; L-Carnitine; Cu2+; Cu+; O2; L-Glutamate; Diacetyl; Decanoate (n-C10:0); Deoxyribose; D-Serine; Ethanolamine; Ethanesulfonate; Ethanesulfonate; Ethanol; H2; Fe2+; Fe(III)dicitrate; Enterochelin; Fe-enterobactin; D-Fructose; Fumarate; Sn-Glycero-3-phosphocholine; Sn-Glycero-3-phospho-1-inositol; Glycerophosphoserine; D-Galactose; Beta D-Galactose; D-Galactonate; D-Glucosamine; Reduced glutathione; D-Glucuronate; Glycerol 3-phosphate; Glycine betaine; Glycerol 2-phosphate; Glycerol; Oxidized glutathione; Hydrogen peroxide; Guanine; Hydrogen sulfide; 3-hydroxycinnamic acid; Protoheme; Hexanesulfonate; L-Histidine; 4-Hydroxyphenylacetate; 3-(3-hydroxy-phenyl)propionate; Hypoxanthine; Hexanoate (n-C6:0); Taurine; L-Isoleucine; Myo-Inositol; Isethionic acid; Isethionate; KDO(2)-lipid IV(A); Lactose; L-Cysteate; KDO(2)-lipid (A); Maltoheptaose; Maltohexaose; Maltopentaose; Maltotetraose; D-Mannose; L-Methionine; L Methionine S oxide; L methionine R oxide; Molybdate; Undecaprenyl diphosphate; Methanesulfonate; NMN; Nitrite; N Ribosylnicotinamide C11H15N2O5; Nitrate; Nitric oxide; Uridine; Undecaprenyl diphosphate galactose-rhamnose-mannose-abequose-acetyl; Octanoate (n-C8:0); Phenylacetic acid; Propionate (n-C3:0); L-Prolinylglycine; Putrescine; Pyruvate; Sulfate; L-Valine; Raffinose; Spermidine; D-Ribose; Salmochelin-S4-Fe-III.

Boundary reactions, extracellular space, both ways: Salmochelin-S4; D-Sorbitol; Sulfite; Sulfur; Sucrose; Sulfoacetate; Sulfoacetate; Trans 4 Hydroxycinnamate; D-tartrate; Thiamin; Trimethylamine; Trimethylamine N-oxide; Toluene; Trehalose; Thiosulfate; Undecaprenyl phosphate; Xanthine; D-Xylose; L-Xylulose.

Boundary reactions, cytosol, leaves the system: P-Cresol; 5'-deoxyribose; Aminoacetaldehyde; Bis-molybdopterin guanine dinucleotide; Heme O; Lipoate (protein bound); Siroheme.